toluene degradation to 2-hydroxypentadienoate (via toluene-cis-diol) in an organism or community that the file does not name
Subsystem of Mada106 (Talon-Jost/SynCom), a genome-scale metabolic model of an organism or community that the file does not name. It holds 6 reactions.

- O2 + Catechol -> H+ + 2-Hydroxymuconic semialdehyde in the cytosol. Catechol:oxygen 2,3-oxidoreductase(decyclizing) (EC 1.13.11.2), no gene assigned.
- O2 + 3-Methylcatechol -> H+ + 2-Hydroxy-6-oxo-hept-2,4-dienoate in the cytosol. 3-Methylcatechol:oxygen 2,3-oxidoreductase(decyclizing) (EC 1.13.11.2), no gene assigned.
- O2 + 4-Methylcatechol -> H+ + 2-Hydroxy-5-methyl-cis,cis-muconic semialdehyde in the cytosol. 4-Methylcatechol:oxygen 2,3-oxidoreductase(decyclizing) (EC 1.13.11.2), no gene assigned.
- O2 + 3-Vinylcatechol -> H+ + 2-Hydroxy-6-oxoocta-2,4,7-trienoate in the cytosol. rxn03704 (EC 1.13.11.2), no gene assigned.
- O2 + 4-Chlorocatechol -> H+ + 5-Chloro-2-hydroxymuconic semialdehyde in the cytosol. rxn03706 (EC 1.13.11.2), no gene assigned.
- H2O + O2 + 3-Sulfocatechol -> 2 H+ + Sulfite + 2-Hydroxymuconate in the cytosol. 2,3-dihydroxybenzenesulfonate 2,3-dioxygenase (EC 1.13.11.2), no gene assigned.